One subsystem of ModelinRefCondition_mgdg160_c (bgoli/cbmpy-dev), a genome-scale metabolic model of an organism or community that the file does not name: 35 reactions.
The model file names no subsystems; reactions are grouped by the subsystem or pathway that their identifiers have in BiGG, VMH, KEGG or MetaCyc, so a group may be only a fragment of its pathway.

1. ETOHtpp
   Ethanol [periplasm] <-> Ethanol [cytosol]

2. D-fructose transport in via proton symport (periplasm)
   H+ [periplasm] + D-Fructose [periplasm] -> H+ [cytosol] + D-Fructose [cytosol]

3. sucrose ABC transporter (periplasm)
   ATP [cytosol] + H2O [cytosol] + Sucrose [periplasm] -> ADP [cytosol] + H+ [cytosol] + Phosphate [cytosol] + Sucrose [cytosol]

4. pyruvate transport via diffusion (periplasm to cytosol)
   H+ [periplasm] + Pyruvate [periplasm] <-> H+ [cytosol] + Pyruvate [cytosol]

5. spermidine transport in via proton symport
   H+ [periplasm] + Spermidine [periplasm] -> H+ [cytosol] + Spermidine [cytosol]

6. alpha-ketoglutarate transport via diffusion (periplasm to cytosol)
   H+ [periplasm] + 2-Oxoglutarate [periplasm] <-> H+ [cytosol] + 2-Oxoglutarate [cytosol]

7. Cobalt (Co+2) ABC transporter (periplasm)
   ATP [cytosol] + H2O [cytosol] + Co2+ [periplasm] -> ADP [cytosol] + H+ [cytosol] + Phosphate [cytosol] + Co2+ [cytosol]

8. ARGDH
   H2O [cytosol] + L-Arginine [cytosol] + FAD [cytosol] -> Ammonium [cytosol] + 5-Guanidino-2-oxopentanoate [cytosol] + FADH2 [extracellular space]

9. Photon transport ext
   Photon [extracellular space] <-> Photon [periplasm]

10. Photon transport pp
   Photon [periplasm] <-> Photon [cytosol]

11. Copper (Cu+2) ABC transporter (periplasm)
   ATP [cytosol] + H2O [cytosol] + Cu2+ [periplasm] -> ADP [cytosol] + H+ [cytosol] + Phosphate [cytosol] + Cu2+ [cytosol]

12. Copper (Cu+2) ABC transporter (periplasm), EC 3.6.3, 3.6.3.4
   ATP [cytosol] + H2O [cytosol] + Cu2+ [cytosol] -> ADP [cytosol] + H+ [cytosol] + Phosphate [cytosol] + Cu2+ [thylakoid lumen]

13. Active co2 transporter facilitator (tilacoide)
   3 H+ [cytosol] + H2O [cytosol] + NADPH [cytosol] + Plastoquinone [thylakoid lumen] + CO2 [periplasm] -> NADP+ [cytosol] + Bicarbonate [cytosol] + 3 H+ [thylakoid lumen] + Plastoquinol [thylakoid lumen]

14. succinate transport via diffusion (periplasm to cytosol)
   H+ [periplasm] + Succinate [periplasm] <-> H+ [cytosol] + Succinate [cytosol]

15. SUCD2pp
   Plastoquinone [periplasm] + FADH2 [extracellular space] -> Plastoquinol [periplasm] + FAD [cytosol]

16. glycine transport via ABC system
   ATP [cytosol] + H2O [cytosol] + Glycine [periplasm] -> ADP [cytosol] + H+ [cytosol] + Phosphate [cytosol] + Glycine [cytosol]

17. Glucosylglycerol transport via diffusion (extracellular to periplasm)
   2-(beta-D-Glucosyl)-sn-glycerol [extracellular space] <-> 2-(beta-D-Glucosyl)-sn-glycerol [periplasm]

18. Glucosylglycerol ABC transporter (periplasm)
   ATP [cytosol] + H2O [cytosol] + 2-(beta-D-Glucosyl)-sn-glycerol [periplasm] -> ADP [cytosol] + H+ [cytosol] + Phosphate [cytosol] + 2-(beta-D-Glucosyl)-sn-glycerol [cytosol]

19. pyruvate transport via diffusion (periplasm to cytosol)
   H+ [periplasm] + Citrate [periplasm] <-> H+ [cytosol] + Citrate [cytosol]

20. SUCD2u
   Plastoquinone [thylakoid lumen] + FADH2 [extracellular space] -> Plastoquinol [thylakoid lumen] + FAD [cytosol]

21. Ni (Ni+2) transport via diffusion (extracellular to periplasm)
   nickel [extracellular space] <-> nickel [periplasm]

22. Nickle (Ni+2) ABC transporter (periplasm)
   ATP [cytosol] + H2O [cytosol] + nickel [periplasm] -> ADP [cytosol] + H+ [cytosol] + Phosphate [cytosol] + nickel [cytosol]

23. L-serine transport via ABC system (periplasm)
   ATP [cytosol] + H2O [cytosol] + L-Serine [periplasm] -> ADP [cytosol] + H+ [cytosol] + Phosphate [cytosol] + L-Serine [cytosol]

24. NDH2_pp
   H+ [cytosol] + NADH [cytosol] + Plastoquinone [periplasm] -> NAD+ [cytosol] + Plastoquinol [periplasm]

25. Malate transport via diffusion (periplasm to cytosol)
   H+ [periplasm] + L-Malate [periplasm] <-> H+ [cytosol] + L-Malate [cytosol]

26. Potasium transport via diffusion (extracellular to periplasm)
   potassium [extracellular space] <-> potassium [periplasm]

27. Potasium ireversible transport (periplasm)
   H+ [periplasm] + potassium [periplasm] -> H+ [cytosol] + potassium [cytosol]

28. TRAP system glutamate simport (periplasm)
   H+ [periplasm] + L-Glutamate [periplasm] -> H+ [cytosol] + L-Glutamate [cytosol]

29. fumarate transport via diffusion (periplasm to cytosol)
   H+ [periplasm] + Fumarate [periplasm] <-> H+ [cytosol] + Fumarate [cytosol]

30. Active co2 transporter facilitator (periplasm)
   3 H+ [cytosol] + H2O [cytosol] + NADPH [cytosol] + Plastoquinone [periplasm] + CO2 [periplasm] -> NADP+ [cytosol] + Bicarbonate [cytosol] + 3 H+ [periplasm] + Plastoquinol [periplasm]

31. O2 transport (diffusion), pp
   O2 [periplasm] <-> O2 [cytosol]

32. BiomassPept
   Peptidoglycan subunit of Synechocystis sp. PCC8603 [periplasm] + 0.83 ATP [cytosol] + 0.83 H2O [cytosol] -> 0.83 ADP [cytosol] + 0.83 Phosphate [cytosol] + 0.83 H+ [cytosol] + Biomass Peptidoglycan [periplasm]

33. 23DBtex
   butane-2,3-diol [extracellular space] <-> butane-2,3-diol [periplasm]

34. 23DBtpp
   butane-2,3-diol [periplasm] <-> butane-2,3-diol [cytosol]

35. iron (III) transport via ABC system, EC 3.6.3.30
   ATP [cytosol] + H2O [cytosol] + Fe3+ [periplasm] -> ADP [cytosol] + H+ [cytosol] + Phosphate [cytosol] + Fe3+ [cytosol]

Subsystem: Transport